Riboflavin metabolism in an organism or community that the file does not name
Subsystem of LF_bin_17_pep (JianfengLiu1/Biohydrogen_GEMs_iMeta), a genome-scale metabolic model of an organism or community that the file does not name. It holds 3 reactions and 3 genes.
The model file names no subsystems; reactions are grouped by the subsystem or pathway that their identifiers have in BiGG, VMH, KEGG or MetaCyc, so a group may be only a fragment of its pathway.

1. Acid phosphatase (FMN), EC 3.1.3.102, 3.1.3.2
   FMN C17H19N4O9P + H2O → Phosphate + Riboflavin C17H20N4O6  (cytosol)
   Genes: LF_bin_17_GM000616

2. GTP cyclohydrolase II
   GTP + 3 H2O → 2 5 Diamino 6 hydroxy 4 5 phosphoribosylamino pyrimidine + Formate + 2 H+ + Diphosphate  (cytosol)
   Genes: LF_bin_17_GM001222

3. Diaminohydroxyphosphoribosylaminopyrimidine deaminase
   2 5 Diamino 6 hydroxy 4 5 phosphoribosylamino pyrimidine + H2O + H+ → 5-Amino-6-(5'-phosphoribosylamino)uracil + Ammonium  (cytosol)
   Genes: LF_bin_17_GM001219

Genes: LF_bin_17_GM000616, LF_bin_17_GM001219, LF_bin_17_GM001222